PROTEIN MODIFICATION in an organism or community that the file does not name
Subsystem of reduced_model_S22 (LewisLabUCSD/iCHO3K), a genome-scale metabolic model of an organism or community that the file does not name. It holds 3 reactions and 199 genes.

1. [Protein ADP-Ribosylarginine] Hydrolase (HMR_7624)
   h2o + protein-omega-n-(adenosine-5'-diphosphate-d-ribosyl)-l-arginine -> protein-l-arginine + adpribose c15h21n5o14p2  (cytosol)
   Genes: Adprh

2. Receptor Protein-Tyrosine Kinase (HMR_7617)
   atp c10h12n5o13p3 + protein-tyrosine -> adp c10h12n5o10p2 + protein tyrosine phosphate  (cytosol)
   Genes: Fgr or Matk or Dyrk4 or Btk or Fyn or Clk1 or Insrr or Musk or Map2k3 or Flt4 or Epha3 or Ros1 or Styk1 or Tnk2 or Ltk or Erbb3 or Map2k4 or Tie1 or Fgfr2 or Fgfr3 or Tesk2 or Epha8 or LOC100774072 or Map2k7 or Fgfr1 or Tyro3 or Jak2 or Abl1 or Ptk6 or Hck or Bmx or Flt1 or Csk or Dyrk1b or Tyk2 or Jak3 or Met or Ephb6 or Tesk1 or LOC100771767 or Frk or LOC100774485 or Ttk or Clk4 or Itk or Pdgfrb or LOC100767740 or Epha4 or Tek or Ptk2b or Flt3 or Map2k2 or Dyrk2 or Kdr or Ephb2 or Pdgfra or Epha7 or Tec or Blk or Map2k5 or Igf1r or Ntrk3 or Erbb2 or Lmtk3 or Epha2 or Abl2 or Dyrk3 or Epha5 or Egfr or Epha1 or Fer or Mertk or Ephb1 or Kit or Dyrk1a or Fgfr4 or Jak1 or Ddr2 or Mst1r or Lmtk2 or Syk or Ret or Axl or Spryd3 or Pbk or Ror2 or Ptk2 or Alk or Insr or Peak1 or Tnk1 or Clk2 or Erbb4 or Clk3 or Prag1 or Fes or Csf1r or Ephb3 or Lck or Epha10 or Ror1 or Ephb4 or Src or Ntrk1 or Ddr1 or Lyn

3. Protein-Tyrosine-Phosphate Phosphohydrolase (HMR_7618)
   h2o + protein tyrosine phosphate -> phosphate + protein-tyrosine  (cytosol)
   Genes: Mtmr3 or Ptprz1 or Ptpro or Cdkn3 or Ptprn2 or Dusp9 or Mtmr4 or Ptpn5 or Eya4 or Ptp4a2 or LOC100755361 or Dusp15 or Ssh2 or Dusp4 or Ptpre or Ptpn4 or LOC100757114 or Dusp18 or Dusp19 or Dusp2 or LOC100758361 or Ptpn20 or Dusp5 or Ptpn12 or Ptpn6 or Dusp22 or Cdc14b or Ubash3a or Ptprd or LOC100760949 or Ptpn1 or Dusp3 or Ptprg or Ptpn14 or Dusp26 or Ptprm or Ptprc or Ssh3 or LOC100762307 or Ptpn7 or Ptpn22 or Ptp4a1 or LOC100763249 or Dusp29 or Ptpmt1 or Pten or LOC100764354 or Dusp6 or Ptpn23 or Ptprr or Ptprh or Ptprb or Ptpn3 or Ptprj or Dusp7 or Cdc25b or Ptpn9 or LOC100766206 or Ptprf or Epm2a or Ptpru or Cdc25a or Dusp14 or Styxl2 or Dusp8 or LOC100768982 or Eya2 or Dusp1 or Ptpra or Pgp or Ptprs or Dusp11 or Ptpn11 or Dusp23 or Eya3 or Ptprt or Cdc14a or Eya1 or Ptp4a3 or Ssh1 or Ptpn18 or Cdc25c or Acp1 or Dusp10 or Ptprq or Dusp16 or Dusp12 or LOC103158664 or Ptpn2 or Ptpn21 or LOC113830718 or Dusp28

Genes: Fgr, Matk, Dyrk4, Btk, Fyn, Clk1, Insrr, Musk, Map2k3, Flt4, Epha3, Ros1, Styk1, Tnk2, Ltk, Erbb3, Map2k4, Tie1, Fgfr2, Fgfr3, Tesk2, Epha8, LOC100774072, Map2k7, Fgfr1, Tyro3, Jak2, Abl1, Ptk6, Hck, Bmx, Flt1, Csk, Dyrk1b, Tyk2, Jak3, Met, Ephb6, Tesk1, LOC100771767, Frk, LOC100774485, Ttk, Clk4, Itk, Pdgfrb, LOC100767740, Epha4, Tek, Ptk2b, Flt3, Map2k2, Dyrk2, Kdr, Ephb2, Pdgfra, Epha7, Tec, Blk, Map2k5, Igf1r, Ntrk3, Erbb2, Lmtk3, Epha2, Abl2, Dyrk3, Epha5, Egfr, Epha1, Fer, Mertk, Ephb1, Kit, Dyrk1a, Fgfr4, Jak1, Ddr2, Mst1r, Lmtk2, Syk, Ret, Axl, Spryd3, Pbk, Ror2, Ptk2, Alk, Insr, Peak1, Tnk1, Clk2, Erbb4, Clk3, Prag1, Fes, Csf1r, Ephb3, Lck, Epha10, Ror1, Ephb4, Src, Ntrk1, Ddr1, Lyn, Mtmr3, Ptprz1, Ptpro, Cdkn3, Ptprn2, Dusp9, Mtmr4, Ptpn5, Eya4, Ptp4a2, LOC100755361, Dusp15, Ssh2, Dusp4, Ptpre, Ptpn4, LOC100757114, Dusp18, Dusp19, Dusp2, LOC100758361, Ptpn20, Dusp5, Ptpn12, Ptpn6, Dusp22, Cdc14b, Ubash3a, Ptprd, LOC100760949, Ptpn1, Dusp3, Ptprg, Ptpn14, Dusp26, Ptprm, Ptprc, Ssh3, LOC100762307, Ptpn7, Ptpn22, Ptp4a1, LOC100763249, Dusp29, Ptpmt1, Pten, LOC100764354, Dusp6, Ptpn23, Ptprr, Ptprh, Ptprb, Ptpn3, Ptprj, Dusp7, Cdc25b, Ptpn9, LOC100766206, Ptprf, Epm2a, Ptpru, Cdc25a, Dusp14, Styxl2, Dusp8, LOC100768982, Eya2, Dusp1, Ptpra, Pgp, Ptprs, Dusp11, Ptpn11, Dusp23, Eya3, Ptprt, Cdc14a, Eya1, Ptp4a3, Ssh1, Ptpn18, Cdc25c, Acp1, Dusp10, Ptprq, Dusp16, Dusp12, LOC103158664, Ptpn2, Ptpn21, LOC113830718, Dusp28, Adprh